Pathway: Biosynthesis of secondary metabolites - Bradyrhizobium amphicarpaeae (part 3 of 3)
KEGG pathway brq01110
Organism: Bradyrhizobium amphicarpaeae (Prokaryotes > Bacteria > Alphaproteobacteria > Bradyrhizobium)
The steps and any description are KEGG's general ones. This genome's genes are matched to them by orthology.

[Further reactions]
L-Glutamate 5-semialdehyde <=> L-Glutamyl 5-phosphate. L-Glutamate 5-semialdehyde + Orthophosphate + NADP+ <=> L-Glutamyl 5-phosphate + NADPH + H+ (R03313, EC 1.2.1.41). Catalysed by glutamate-5-semialdehyde dehydrogenase: CIT40_00270.
N-Acetyl-L-glutamate 5-semialdehyde <=> N-Acetyl-L-glutamate 5-phosphate. N-Acetyl-L-glutamate 5-semialdehyde + Orthophosphate + NADP+ <=> N-Acetyl-L-glutamate 5-phosphate + NADPH + H+ (R03443, EC 1.2.1.38). Catalysed by N-acetyl-gamma-glutamyl-phosphate reductase: argC (CIT40_14335), argC (CIT40_14340).
L-Ornithine <=> Putrescine. L-Ornithine <=> Putrescine + CO2 (R00670, EC 4.1.1.17). Catalysed by ornithine decarboxylase: CIT40_03180, CIT40_10455.
sn-Glycerol 3-phosphate <=> Glycerone phosphate. sn-Glycerol 3-phosphate + NAD+ <=> Glycerone phosphate + NADH + H+ (R00842, EC 1.1.1.94). Catalysed by glycerol-3-phosphate dehydrogenase (NAD(P)+): CIT40_32615.
sn-Glycerol 3-phosphate <=> Glycerone phosphate. sn-Glycerol 3-phosphate + NADP+ <=> Glycerone phosphate + NADPH + H+ (R00844, EC 1.1.1.94). Catalysed by glycerol-3-phosphate dehydrogenase (NAD(P)+): CIT40_32615.
sn-Glycerol 3-phosphate <=> Glycerone phosphate. sn-Glycerol 3-phosphate + FAD <=> Glycerone phosphate + FADH2 (R00848, EC 1.1.5.3). Catalysed by glycerol-3-phosphate dehydrogenase: glpD (CIT40_06665), CIT40_26795.
sn-Glycerol 3-phosphate <=> 1-Acyl-sn-glycerol 3-phosphate. Acyl phosphate + sn-Glycerol 3-phosphate <=> 1-Acyl-sn-glycerol 3-phosphate + Orthophosphate (R12241, EC 2.3.1.275). Catalysed by acyl phosphate:glycerol-3-phosphate acyltransferase: plsY (CIT40_17785).
D-Ribulose 5-phosphate <=> D-Xylulose 5-phosphate (R01529, EC 5.1.3.1). Catalysed by ribulose-phosphate 3-epimerase: rpe (CIT40_07465), rpe (CIT40_20420).
2-Polyprenyl-6-methoxyphenol <=> 2-Polyprenyl-6-methoxy-1,4-benzoquinone. 2-Polyprenyl-6-methoxyphenol + Oxygen <=> 2-Polyprenyl-6-methoxy-1,4-benzoquinone + H2O (R08773, EC 1.14.13.-). Catalysed by 2-octaprenyl-6-methoxyphenol hydroxylase: CIT40_15700, CIT40_32440.
2-Polyprenyl-6-methoxy-1,4-benzoquinone <=> 2-Polyprenyl-3-methyl-6-methoxy-1,4-benzoquinone. 2-Polyprenyl-6-methoxy-1,4-benzoquinone + S-Adenosyl-L-methionine <=> 2-Polyprenyl-3-methyl-6-methoxy-1,4-benzoquinone + S-Adenosyl-L-homocysteine (R08774). Catalysed by demethylmenaquinone methyltransferase / 2-methoxy-6-polyprenyl-1,4-benzoquinol methylase: ubiE.
D-Fructose 1,6-bisphosphate <=> Glycerone phosphate + D-Glyceraldehyde 3-phosphate (R01068, EC 4.1.2.13). Catalysed by fructose-bisphosphate aldolase, class I: CIT40_27470; fructose-bisphosphate aldolase, class II: fba (CIT40_07445), fba (CIT40_27465).
D-Glyceraldehyde 3-phosphate <=> Glycerone phosphate (R01015, EC 5.3.1.1). Catalysed by triosephosphate isomerase (TIM): tpiA (CIT40_16490).
D-Glyceraldehyde 3-phosphate <=> 3-Phospho-D-glyceroyl phosphate. D-Glyceraldehyde 3-phosphate + Orthophosphate + NAD+ <=> 3-Phospho-D-glyceroyl phosphate + NADH + H+ (R01061, EC 1.2.1.12). Catalysed by glyceraldehyde 3-phosphate dehydrogenase (phosphorylating): gap (CIT40_27455).
D-Glyceraldehyde 3-phosphate + D-Fructose 6-phosphate <=> D-Erythrose 4-phosphate + D-Xylulose 5-phosphate. D-Fructose 6-phosphate + D-Glyceraldehyde 3-phosphate <=> D-Erythrose 4-phosphate + D-Xylulose 5-phosphate (R01067, EC 2.2.1.1). Catalysed by transketolase: tkt (CIT40_07440), CIT40_19120, CIT40_19125, CIT40_21980, CIT40_21985, tkt (CIT40_27450).
D-Glyceraldehyde 3-phosphate + Sedoheptulose 7-phosphate <=> D-Xylulose 5-phosphate + D-Ribose 5-phosphate. Sedoheptulose 7-phosphate + D-Glyceraldehyde 3-phosphate <=> D-Ribose 5-phosphate + D-Xylulose 5-phosphate (R01641, EC 2.2.1.1). Catalysed by transketolase: tkt, CIT40_19120, CIT40_19125, CIT40_21980, CIT40_21985.
D-Ribose 5-phosphate <=> 5-Phospho-alpha-D-ribose 1-diphosphate. ATP + D-Ribose 5-phosphate <=> AMP + 5-Phospho-alpha-D-ribose 1-diphosphate (R01049, EC 2.7.6.1). Catalysed by ribose-phosphate pyrophosphokinase: CIT40_04225, CIT40_10115.
D-Ribose 5-phosphate <=> D-Ribulose 5-phosphate (R01056, EC 5.3.1.6). Catalysed by ribose 5-phosphate isomerase A: rpiA (CIT40_11625); ribose 5-phosphate isomerase B: rpiB (CIT40_13010).
D-Glyceraldehyde 3-phosphate + Sedoheptulose 7-phosphate <=> D-Erythrose 4-phosphate + D-Fructose 6-phosphate. Sedoheptulose 7-phosphate + D-Glyceraldehyde 3-phosphate <=> D-Erythrose 4-phosphate + D-Fructose 6-phosphate (R08575, EC 2.2.1.2). Catalysed by transaldolase / glucose-6-phosphate isomerase: CIT40_25625.
D-Fructose 6-phosphate <=> D-Fructose 1,6-bisphosphate. D-Fructose 1,6-bisphosphate + H2O <=> D-Fructose 6-phosphate + Orthophosphate (R00762, EC 3.1.3.11). Catalysed by fructose-1,6-bisphosphatase I: CIT40_07430; fructose-1,6-bisphosphatase II / sedoheptulose-1,7-bisphosphatase: glpX (CIT40_14375).
L-2-Aminoadipate <=> 2-Oxoadipate. L-2-Aminoadipate + 2-Oxoglutarate <=> 2-Oxoadipate + L-Glutamate (R01939, EC 2.6.1.39). Catalysed by 2-aminoadipate transaminase: CIT40_07655.
2-Oxoadipate <=> Glutaryl-CoA. 2-Oxoadipate + CoA + NAD+ <=> Glutaryl-CoA + CO2 + NADH + H+ (R01933, EC 1.2.1.-). Catalysed by dihydrolipoyl dehydrogenase: lpdA; 2-oxoglutarate dehydrogenase E2 component (dihydrolipoamide succinyltransferase): odhB.
Glutaryl-CoA <=> Crotonoyl-CoA. Glutaryl-CoA + Electron-transferring flavoprotein <=> Crotonoyl-CoA + Reduced electron-transferring flavoprotein + CO2 (R02488, EC 1.3.8.6). Catalysed by glutaryl-CoA dehydrogenase: CIT40_07675.
Indole <=> L-Tryptophan. L-Serine + Indole <=> L-Tryptophan + H2O (R00674, EC 4.2.1.20). Catalysed by tryptophan synthase alpha chain: trpA; tryptophan synthase beta chain: trpB.
L-Arginine <=> Urea + L-Ornithine. L-Arginine + H2O <=> L-Ornithine + Urea (R00551, EC 3.5.3.1). Catalysed by arginase: rocF (CIT40_22765).
Urea-1-carboxylate <=> CO2. Urea-1-carboxylate + H2O <=> 2 CO2 + 2 Ammonia (R00005, EC 3.5.1.54). Catalysed by allophanate hydrolase: CIT40_24985, atzF (CIT40_30225).
Propanoyl-CoA <=> (S)-Methylmalonyl-CoA. ATP + Propanoyl-CoA + HCO3- <=> ADP + Orthophosphate + (S)-Methylmalonyl-CoA (R01859, EC 6.4.1.3). Catalysed by propionyl-CoA carboxylase alpha subunit: CIT40_18370; propionyl-CoA carboxylase beta subunit: CIT40_18775.
Prephenate <=> 3-(4-Hydroxyphenyl)pyruvate. Prephenate + NAD+ <=> 3-(4-Hydroxyphenyl)pyruvate + CO2 + NADH + H+ (R01728, EC 1.3.1.12). Catalysed by cyclohexadieny/prephenate dehydrogenase: CIT40_02825.
Isocitrate <=> Oxalosuccinate. Isocitrate + NADP+ <=> Oxalosuccinate + NADPH + H+ (R01899, EC 1.1.1.42). Catalysed by isocitrate dehydrogenase: CIT40_20755.
Oxalosuccinate <=> 2-Oxoglutarate. Oxalosuccinate <=> 2-Oxoglutarate + CO2 (R00268, EC 1.1.1.42). Catalysed by isocitrate dehydrogenase: CIT40_20755.
(S)-Malate <=> Fumarate. (S)-Malate <=> Fumarate + H2O (R01082, EC 4.2.1.2). Catalysed by fumarate hydratase, class I: CIT40_21010; fumarate hydratase, class II: fumC (CIT40_24445).
D-Glucose 1-phosphate <=> alpha-D-Glucose 6-phosphate (R00959, EC 5.4.2.2). Catalysed by phosphoglucomutase: pgm (CIT40_06445); phosphomannomutase / phosphoglucomutase: CIT40_29635.
alpha-D-Glucose 6-phosphate <=> beta-D-Glucose 6-phosphate (R02739, EC 5.3.1.9). Catalysed by transaldolase / glucose-6-phosphate isomerase: CIT40_25625.
beta-D-Glucose 6-phosphate <=> D-Glucono-1,5-lactone 6-phosphate. beta-D-Glucose 6-phosphate + NADP+ <=> D-Glucono-1,5-lactone 6-phosphate + NADPH + H+ (R02736, EC 1.1.1.363, 1.1.1.49). Catalysed by glucose-6-phosphate 1-dehydrogenase: zwf (CIT40_25635).
D-Glucono-1,5-lactone 6-phosphate <=> 6-Phospho-D-gluconate. D-Glucono-1,5-lactone 6-phosphate + H2O <=> 6-Phospho-D-gluconate (R02035, EC 3.1.1.31). Catalysed by 6-phosphogluconolactonase: pgl (CIT40_25640); 6-phosphogluconolactonase: CIT40_00520.
6-Phospho-D-gluconate <=> D-Ribulose 5-phosphate. 6-Phospho-D-gluconate + NADP+ <=> D-Ribulose 5-phosphate + CO2 + NADPH + H+ (R01528, EC 1.1.1.44). Catalysed by 6-phosphogluconate dehydrogenase: gnd (CIT40_25630).
6-Phospho-D-gluconate <=> D-Ribulose 5-phosphate. 6-Phospho-D-gluconate + NAD+ <=> D-Ribulose 5-phosphate + CO2 + NADH + H+ (R10221, EC 1.1.1.343). Catalysed by 6-phosphogluconate dehydrogenase: gnd.
beta-D-Glucose 6-phosphate <=> D-Glucono-1,5-lactone 6-phosphate. beta-D-Glucose 6-phosphate + NAD+ <=> D-Glucono-1,5-lactone 6-phosphate + NADH + H+ (R10907, EC 1.1.1.363). Catalysed by glucose-6-phosphate 1-dehydrogenase: zwf.
alpha-D-Glucose 6-phosphate <=> beta-D-Fructose 6-phosphate (R02740, EC 5.3.1.9). Catalysed by transaldolase / glucose-6-phosphate isomerase: CIT40_25625.
alpha-D-Glucose 6-phosphate <=> D-Fructose 6-phosphate (R13199, EC 5.3.1.9). Catalysed by transaldolase / glucose-6-phosphate isomerase: CIT40_25625.
D-Glucose 1-phosphate <=> D-Glucose 6-phosphate (R08639, EC 5.4.2.2). Catalysed by phosphoglucomutase: pgm; phosphomannomutase / phosphoglucomutase: CIT40_29635.
D-Glucose 6-phosphate <=> D-Glucose. ATP + D-Glucose <=> ADP + D-Glucose 6-phosphate (R00299, EC 2.7.1.2). Catalysed by glucokinase: glk (CIT40_15505).
D-Glucono-1,5-lactone <=> D-Gluconic acid. D-Glucono-1,5-lactone + H2O <=> D-Gluconic acid (R01519, EC 3.1.1.17). Catalysed by gluconolactonase: CIT40_08560, CIT40_08600, CIT40_23625, CIT40_24070, CIT40_25350.
D-Gluconic acid <=> 6-Phospho-D-gluconate. ATP + D-Gluconic acid <=> ADP + 6-Phospho-D-gluconate (R01737, EC 2.7.1.12). Catalysed by gluconokinase: CIT40_25645.
D-Glucose 6-phosphate <=> D-Fructose 6-phosphate (R00771, EC 5.3.1.9). Catalysed by transaldolase / glucose-6-phosphate isomerase: CIT40_25625.
1D-myo-Inositol 3-phosphate <=> myo-Inositol. 1D-myo-Inositol 3-phosphate + H2O <=> myo-Inositol + Orthophosphate (R01187, EC 3.1.3.25). Catalysed by myo-inositol-1(or 4)-monophosphatase: CIT40_03925, CIT40_27485.
Starch <=> D-Glucose 1-phosphate. Starch + Orthophosphate <=> Amylose + D-Glucose 1-phosphate (R02111, EC 2.4.1.1). Catalysed by glycogen phosphorylase: CIT40_02130; 4-alpha-glucanotransferase: malQ (CIT40_25660).
Starch <=> Maltose + Dextrin. Starch <=> Dextrin + Maltose (R02112, EC 3.2.1.1). Catalysed by maltose alpha-D-glucosyltransferase / alpha-amylase: treS (CIT40_25670), CIT40_31005.
Maltodextrin <=> Maltose. Maltodextrin + H2O <=> Maltose (R11262, EC 3.2.1.1). Catalysed by maltose alpha-D-glucosyltransferase / alpha-amylase: treS, CIT40_31005.
1-Hydroxy-1,2-dihydrolycopene <=> 3,4-Dihydroanhydrorhodovibrin. 1-Hydroxy-1,2-dihydrolycopene + S-Adenosyl-L-methionine <=> 3,4-Dihydroanhydrorhodovibrin + S-Adenosyl-L-homocysteine (R07527, EC 2.1.1.210). Catalysed by demethylspheroidene O-methyltransferase: CIT40_23950.
3,4-Dihydroanhydrorhodovibrin <=> 3',4'-Dihydrorhodovibrin. 3,4-Dihydroanhydrorhodovibrin + H2O <=> 3',4'-Dihydrorhodovibrin (R07528, EC 4.2.1.131). Catalysed by carotenoid 1,2-hydratase: CIT40_23965.
3',4'-Dihydrorhodovibrin <=> 3,4,3',4'-Tetrahydrospirilloxanthin. 3',4'-Dihydrorhodovibrin + S-Adenosyl-L-methionine <=> 3,4,3',4'-Tetrahydrospirilloxanthin + S-Adenosyl-L-homocysteine (R07529, EC 2.1.1.210). Catalysed by demethylspheroidene O-methyltransferase: CIT40_23950.
L-Homoserine <=> O-Succinyl-L-homoserine. Succinyl-CoA + L-Homoserine <=> CoA + O-Succinyl-L-homoserine (R01777, EC 2.3.1.46). Catalysed by homoserine O-acetyltransferase/O-succinyltransferase: CIT40_02840, CIT40_25240; homoserine O-succinyltransferase/O-acetyltransferase: CIT40_01145.
Succinate <=> Succinyl-CoA. ATP + Succinate + CoA <=> ADP + Orthophosphate + Succinyl-CoA (R00405, EC 6.2.1.5). Catalysed by succinyl-CoA synthetase alpha subunit: sucD (CIT40_00150); succinyl-CoA synthetase beta subunit: sucC (CIT40_00135).
Succinate <=> Fumarate. Quinone + Succinate <=> Hydroquinone + Fumarate (R02164, EC 1.3.5.1). Catalysed by succinate dehydrogenase flavoprotein subunit: sdhA (CIT40_32885); succinate dehydrogenase iron-sulfur subunit: CIT40_32880; succinate dehydrogenase cytochrome b subunit: sdhC (CIT40_32895); succinate dehydrogenase membrane anchor subunit: sdhD (CIT40_32890).
L-Threonine <=> Glycine. L-Threonine <=> Glycine + Acetaldehyde (R00751, EC 4.1.2.48). Catalysed by threonine aldolase: CIT40_20545.
L-Threonine <=> 2-Oxobutanoate. L-Threonine <=> 2-Oxobutanoate + Ammonia (R00996, EC 4.3.1.19). Catalysed by threonine dehydratase: CIT40_16160, CIT40_21460.
Chlorobactene <=> Hydroxychlorobactene. Chlorobactene + H2O <=> Hydroxychlorobactene (R07543, EC 4.2.1.131). Catalysed by carotenoid 1,2-hydratase: CIT40_23965.
Penicillin <=> Penicilloic acid. Penicillin + H2O <=> Penicilloic acid (R06363, EC 3.5.2.6). Catalysed by beta-lactamase class A: bla (CIT40_14010), bla (CIT40_30815).
Fe-coproporphyrin III <=> Coproporphyrin III. Fe-coproporphyrin III + 2 H+ <=> Coproporphyrin III + Fe2+ (R11329, EC 4.99.1.9). Catalysed by protoporphyrin/coproporphyrin ferrochelatase: hemH.
Aminofructose 6-phosphate <=> Iminoerythrose 4-phosphate. Aminofructose 6-phosphate + D-Ribose 5-phosphate <=> Iminoerythrose 4-phosphate + Sedoheptulose 7-phosphate (R06590, EC 2.2.1.1). Catalysed by transketolase: tkt, CIT40_19120, CIT40_19125, CIT40_21980, CIT40_21985.
AMP <=> ADP. ATP + AMP <=> 2 ADP (R00127, EC 2.7.4.3). Catalysed by adenylate kinase: CIT40_16855, CIT40_18885.
IMP <=> 1-(5'-Phosphoribosyl)-5-formamido-4-imidazolecarboxamide. IMP + H2O <=> 1-(5'-Phosphoribosyl)-5-formamido-4-imidazolecarboxamide (R01127, EC 3.5.4.10). Catalysed by phosphoribosylaminoimidazolecarboxamide formyltransferase / IMP cyclohydrolase: purH (CIT40_32570).
IMP <=> Xanthosine 5'-phosphate. IMP + NAD+ + H2O <=> Xanthosine 5'-phosphate + NADH + H+ (R01130, EC 1.1.1.205). Catalysed by IMP dehydrogenase: guaB (CIT40_12535).
Xanthosine 5'-phosphate <=> Xanthine. Xanthosine 5'-phosphate + Diphosphate <=> Xanthine + 5-Phospho-alpha-D-ribose 1-diphosphate (R02142, EC 2.4.2.22). Catalysed by xanthine phosphoribosyltransferase: gpt (CIT40_20070).
Xanthosine 5'-phosphate <=> Xanthosine. Xanthosine 5'-phosphate + H2O <=> Xanthosine + Orthophosphate (R02719, EC 3.1.3.5). Catalysed by 5'-nucleotidase: CIT40_07845; 5'/3'-nucleotidase: surE (CIT40_16210).
Sulfate <=> Adenylyl sulfate. ATP + Sulfate <=> Diphosphate + Adenylyl sulfate (R00529, EC 2.7.7.4). Catalysed by bifunctional enzyme CysN/CysC: cysC (CIT40_27720); sulfate adenylyltransferase subunit 2: cysD (CIT40_27715).
L-Asparagine <=> L-Aspartate. ATP + L-Aspartate + L-Glutamine + H2O <=> AMP + Diphosphate + L-Asparagine + L-Glutamate (R00578, EC 6.3.5.4). Catalysed by asparagine synthase (glutamine-hydrolysing): asnB (CIT40_19970).
N-Acetylornithine <=> L-Ornithine. N-Acetylornithine + H2O <=> Acetate + L-Ornithine (R00669, EC 3.5.1.16). Catalysed by acetylornithine deacetylase: CIT40_13490, argE (CIT40_19250).
Ethanol <=> Acetaldehyde. Ethanol + NAD+ <=> Acetaldehyde + NADH + H+ (R00754, EC 1.1.1.1). Catalysed by S-(hydroxymethyl)glutathione dehydrogenase / alcohol dehydrogenase: CIT40_23250, CIT40_28425, CIT40_29380; alcohol dehydrogenase, propanol-preferring: CIT40_08425, CIT40_13230, adhP (CIT40_20290), CIT40_22325.
5-Phosphoribosylamine <=> 5-Phospho-alpha-D-ribose 1-diphosphate. 5-Phosphoribosylamine + Diphosphate + L-Glutamate <=> L-Glutamine + 5-Phospho-alpha-D-ribose 1-diphosphate + H2O (R01072, EC 2.4.2.14). Catalysed by amidophosphoribosyltransferase: purF (CIT40_12975).
L-Leucine <=> 4-Methyl-2-oxopentanoate. L-Leucine + 2-Oxoglutarate <=> 4-Methyl-2-oxopentanoate + L-Glutamate (R01090, EC 2.6.1.42). Catalysed by branched-chain amino acid aminotransferase: CIT40_01200, CIT40_04170.
Butanoyl-CoA <=> Crotonoyl-CoA. Butanoyl-CoA + FAD <=> FADH2 + Crotonoyl-CoA (R01175, EC 1.3.8.7). Catalysed by acyl-CoA dehydrogenase: CIT40_01690, CIT40_01765, CIT40_04990, CIT40_05125, CIT40_09180, CIT40_09215, CIT40_09455, CIT40_12050, CIT40_19260, CIT40_25795, CIT40_30555, CIT40_30695.
Phenyllactate <=> Phenylpyruvate. Phenyllactate + NAD+ <=> Phenylpyruvate + NADH + H+ (R01370, EC 1.1.1.237). Catalysed by hydroxycarboxylate dehydrogenase B: CIT40_09065.
Phenyllactate <=> Phenylpyruvate. Phenyllactate + NADP+ <=> Phenylpyruvate + NADPH + H+ (R01371, EC 1.1.1.237). Catalysed by hydroxycarboxylate dehydrogenase B: CIT40_09065.
alpha-D-Glucose <=> beta-D-Glucose (R01602, EC 5.1.3.3). Catalysed by aldose 1-epimerase: CIT40_10575.
beta-D-Glucose <=> beta-D-Glucose 6-phosphate. ATP + beta-D-Glucose <=> ADP + beta-D-Glucose 6-phosphate (R01600, EC 2.7.1.2). Catalysed by glucokinase: glk.
Apo-[acyl-carrier protein] <=> Acyl-carrier protein. CoA + Apo-[acyl-carrier protein] <=> Adenosine 3',5'-bisphosphate + Acyl-carrier protein (R01625, EC 2.7.8.7). Catalysed by holo-[acyl-carrier protein] synthase: acpS (CIT40_17610).
alpha-D-Glucose <=> alpha-D-Glucose 6-phosphate. ATP + alpha-D-Glucose <=> ADP + alpha-D-Glucose 6-phosphate (R01786, EC 2.7.1.2). Catalysed by glucokinase: glk.
(S)-3-Hydroxybutanoyl-CoA <=> Acetoacetyl-CoA. (S)-3-Hydroxybutanoyl-CoA + NAD+ <=> Acetoacetyl-CoA + NADH + H+ (R01975, EC 1.1.1.35). Catalysed by 3-hydroxyacyl-CoA dehydrogenase / enoyl-CoA hydratase / 3-hydroxybutyryl-CoA epimerase: CIT40_02195, CIT40_06620.
N-Acetylornithine <=> N-Acetyl-L-glutamate 5-semialdehyde. N-Acetylornithine + 2-Oxoglutarate <=> N-Acetyl-L-glutamate 5-semialdehyde + L-Glutamate (R02283, EC 2.6.1.11). Catalysed by acetylornithine/N-succinyldiaminopimelate aminotransferase: CIT40_15655, CIT40_29925.
Prunasin <=> Mandelonitrile. Prunasin + H2O <=> Mandelonitrile + D-Glucose (R02558, EC 3.2.1.21). Catalysed by beta-glucosidase: CIT40_23075.
Long-chain alcohol <=> Wax ester. Long-chain acyl-CoA + Long-chain alcohol <=> CoA + Wax ester (R13459, EC 2.3.1.75). Catalysed by wax synthase / diacylglycerol O-acyltransferase: CIT40_08875.
Prunasin <=> Amygdalin. Prunasin + D-Glucose <=> Amygdalin + H2O (R02985, EC 3.2.1.21). Catalysed by beta-glucosidase: CIT40_23075.
(S)-3-Hydroxybutanoyl-CoA <=> Crotonoyl-CoA. (S)-3-Hydroxybutanoyl-CoA <=> Crotonoyl-CoA + H2O (R03026, EC 4.2.1.150, 4.2.1.17). Catalysed by enoyl-CoA hydratase: CIT40_09675; short-chain-enoyl-CoA hydratase: CIT40_12435, CIT40_15190; 3-hydroxyacyl-CoA dehydrogenase / enoyl-CoA hydratase / 3-hydroxybutyryl-CoA epimerase: CIT40_02195, CIT40_06620.
(S)-2-Methylbutanoyl-CoA <=> 2-Methylbut-2-enoyl-CoA. (S)-2-Methylbutanoyl-CoA + Acceptor <=> 2-Methylbut-2-enoyl-CoA + Reduced acceptor (R03172, EC 1.3.8.7). Catalysed by acyl-CoA dehydrogenase: CIT40_01690, CIT40_01765, CIT40_04990, CIT40_05125, CIT40_09180, CIT40_09215, CIT40_09455, CIT40_12050, CIT40_19260, CIT40_25795, CIT40_30555, CIT40_30695.
(R)-3-(4-Hydroxyphenyl)lactate <=> 3-(4-Hydroxyphenyl)pyruvate. (R)-3-(4-Hydroxyphenyl)lactate + NAD+ <=> 3-(4-Hydroxyphenyl)pyruvate + NADH + H+ (R03337, EC 1.1.1.237). Catalysed by hydroxycarboxylate dehydrogenase B: CIT40_09065.
(R)-3-(4-Hydroxyphenyl)lactate <=> 3-(4-Hydroxyphenyl)pyruvate. (R)-3-(4-Hydroxyphenyl)lactate + NADP+ <=> 3-(4-Hydroxyphenyl)pyruvate + NADPH + H+ (R03339, EC 1.1.1.237). Catalysed by hydroxycarboxylate dehydrogenase B: CIT40_09065.
5-Phosphoribosylamine <=> 5'-Phosphoribosylglycinamide. ATP + 5-Phosphoribosylamine + Glycine <=> ADP + Orthophosphate + 5'-Phosphoribosylglycinamide (R04144, EC 6.3.4.13). Catalysed by phosphoribosylamine---glycine ligase: purD (CIT40_04005).
5'-Phosphoribosylglycinamide <=> 5'-Phosphoribosyl-N-formylglycinamide. 10-Formyltetrahydrofolate + 5'-Phosphoribosylglycinamide <=> Tetrahydrofolate + 5'-Phosphoribosyl-N-formylglycinamide (R04325, EC 2.1.2.2). Catalysed by phosphoribosylglycinamide formyltransferase 1: purN (CIT40_13335).
5'-Phosphoribosyl-N-formylglycinamide <=> 2-(Formamido)-N1-(5'-phosphoribosyl)acetamidine. ATP + 5'-Phosphoribosyl-N-formylglycinamide + L-Glutamine + H2O <=> ADP + Orthophosphate + 2-(Formamido)-N1-(5'-phosphoribosyl)acetamidine + L-Glutamate (R04463, EC 6.3.5.3). Catalysed by phosphoribosylformylglycinamidine synthase subunit PurS: purS (CIT40_20635); phosphoribosylformylglycinamidine synthase subunit PurQ / glutaminase: purQ; phosphoribosylformylglycinamidine synthase subunit PurL: purL (CIT40_20605).
2-(Formamido)-N1-(5'-phosphoribosyl)acetamidine <=> Aminoimidazole ribotide. ATP + 2-(Formamido)-N1-(5'-phosphoribosyl)acetamidine <=> ADP + Orthophosphate + Aminoimidazole ribotide (R04208, EC 6.3.3.1). Catalysed by phosphoribosylformylglycinamidine cyclo-ligase: purM (CIT40_13330).
Aminoimidazole ribotide <=> 5-Carboxyamino-1-(5-phospho-D-ribosyl)imidazole. ATP + Aminoimidazole ribotide + HCO3- <=> ADP + Orthophosphate + 5-Carboxyamino-1-(5-phospho-D-ribosyl)imidazole (R07404, EC 6.3.4.18). Catalysed by 5-(carboxyamino)imidazole ribonucleotide synthase: CIT40_26845.
5-Carboxyamino-1-(5-phospho-D-ribosyl)imidazole <=> 1-(5-Phospho-D-ribosyl)-5-amino-4-imidazolecarboxylate (R07405, EC 5.4.99.18). Catalysed by 5-(carboxyamino)imidazole ribonucleotide mutase: purE (CIT40_26840).
1-(5-Phospho-D-ribosyl)-5-amino-4-imidazolecarboxylate <=> 1-(5'-Phosphoribosyl)-5-amino-4-(N-succinocarboxamide)-imidazole. ATP + 1-(5-Phospho-D-ribosyl)-5-amino-4-imidazolecarboxylate + L-Aspartate <=> ADP + Orthophosphate + 1-(5'-Phosphoribosyl)-5-amino-4-(N-succinocarboxamide)-imidazole (R04591, EC 6.3.2.6). Catalysed by phosphoribosylaminoimidazole-succinocarboxamide synthase: purC (CIT40_20640), CIT40_31355.
1-(5'-Phosphoribosyl)-5-amino-4-(N-succinocarboxamide)-imidazole <=> 1-(5'-Phosphoribosyl)-5-amino-4-imidazolecarboxamide. 1-(5'-Phosphoribosyl)-5-amino-4-(N-succinocarboxamide)-imidazole <=> Fumarate + 1-(5'-Phosphoribosyl)-5-amino-4-imidazolecarboxamide (R04559, EC 4.3.2.2). Catalysed by adenylosuccinate lyase: purB (CIT40_20485).
1-(5'-Phosphoribosyl)-5-amino-4-imidazolecarboxamide <=> 1-(5'-Phosphoribosyl)-5-formamido-4-imidazolecarboxamide. 10-Formyltetrahydrofolate + 1-(5'-Phosphoribosyl)-5-amino-4-imidazolecarboxamide <=> Tetrahydrofolate + 1-(5'-Phosphoribosyl)-5-formamido-4-imidazolecarboxamide (R04560, EC 2.1.2.3). Catalysed by phosphoribosylaminoimidazolecarboxamide formyltransferase / IMP cyclohydrolase: purH.
(2S,3S)-3-Hydroxy-2-methylbutanoyl-CoA <=> 2-Methylacetoacetyl-CoA. (2S,3S)-3-Hydroxy-2-methylbutanoyl-CoA + NAD+ <=> 2-Methylacetoacetyl-CoA + NADH + H+ (R04203, EC 1.1.1.35). Catalysed by 3-hydroxyacyl-CoA dehydrogenase / enoyl-CoA hydratase / 3-hydroxybutyryl-CoA epimerase: CIT40_02195, CIT40_06620.
(2S,3S)-3-Hydroxy-2-methylbutanoyl-CoA <=> 2-Methylbut-2-enoyl-CoA. (2S,3S)-3-Hydroxy-2-methylbutanoyl-CoA <=> 2-Methylbut-2-enoyl-CoA + H2O (R04204, EC 4.2.1.17). Catalysed by enoyl-CoA hydratase: CIT40_09675; 3-hydroxyacyl-CoA dehydrogenase / enoyl-CoA hydratase / 3-hydroxybutyryl-CoA epimerase: CIT40_02195, CIT40_06620.
2-Octaprenyl-6-methoxy-1,4-benzoquinone <=> 2-Octaprenyl-3-methyl-6-methoxy-1,4-benzoquinone. 2-Octaprenyl-6-methoxy-1,4-benzoquinone + S-Adenosyl-L-methionine <=> 2-Octaprenyl-3-methyl-6-methoxy-1,4-benzoquinone + S-Adenosyl-L-homocysteine (R04990). Catalysed by demethylmenaquinone methyltransferase / 2-methoxy-6-polyprenyl-1,4-benzoquinol methylase: ubiE.
Ethanol <=> Acetaldehyde. Ethanol + 2 Ferricytochrome c <=> 2 Ferrocytochrome c + Acetaldehyde + 2 H+ (R05198, EC 1.1.2.8). Catalysed by alcohol dehydrogenase (cytochrome c): CIT40_23210, CIT40_23275.
2-Octaprenyl-3-methyl-5-hydroxy-6-methoxy-1,4-benzoquinone <=> Ubiquinone-8. 2-Octaprenyl-3-methyl-5-hydroxy-6-methoxy-1,4-benzoquinone + S-Adenosyl-L-methionine <=> Ubiquinone-8 + S-Adenosyl-L-homocysteine (R05614, EC 2.1.1.64). Catalysed by 2-polyprenyl-6-hydroxyphenyl methylase / 3-demethylubiquinone-9 3-methyltransferase: ubiG.
Chlorophyllide <=> Protochlorophyllide. Chlorophyllide + Oxidized ferredoxin + 2 ADP + 2 Orthophosphate <=> Protochlorophyllide + Reduced ferredoxin + 2 ATP + 2 H2O (R06282, EC 1.3.7.7). Catalysed by light-independent protochlorophyllide reductase subunit L: bchL (CIT40_23825); light-independent protochlorophyllide reductase subunit N: CIT40_23840; light-independent protochlorophyllide reductase subunit B: bchB (CIT40_23835).
Chlorophyllide <=> Chlorophyll a. Chlorophyllide + Phytyl diphosphate <=> Chlorophyll a + Diphosphate (R06284, EC 2.5.1.62). Catalysed by chlorophyll/bacteriochlorophyll a synthase: chlG (CIT40_23895).
Chlorophyllide b <=> Chlorophyll b. Chlorophyllide b + Phytyl diphosphate <=> Chlorophyll b + Diphosphate (R09067, EC 2.5.1.62). Catalysed by chlorophyll/bacteriochlorophyll a synthase: chlG.
Chlorophyllide <=> 3-Vinylbacteriochlorophyllide a. Chlorophyllide + 2 Reduced ferredoxin + ATP + H2O + 2 H+ <=> 3-Vinylbacteriochlorophyllide a + 2 Oxidized ferredoxin + ADP + Orthophosphate (R09053, EC 1.3.7.15). Catalysed by 3,8-divinyl chlorophyllide a/chlorophyllide a reductase subunit X: CIT40_23940; 3,8-divinyl chlorophyllide a/chlorophyllide a reductase subunit Y: bchY (CIT40_23935); 3,8-divinyl chlorophyllide a/chlorophyllide a reductase subunit Z: bchZ (CIT40_23930).
3-Vinylbacteriochlorophyllide a <=> 3-Hydroxyethylbacteriochlorophyllide a. 3-Vinylbacteriochlorophyllide a + H2O <=> 3-Hydroxyethylbacteriochlorophyllide a (R09054, EC 4.2.1.165). Catalysed by 3-vinyl bacteriochlorophyllide hydratase: bchF (CIT40_23845).
3-Hydroxyethylbacteriochlorophyllide a <=> Bacteriochlorophyllide a. 3-Hydroxyethylbacteriochlorophyllide a + NAD+ <=> Bacteriochlorophyllide a + NADH + H+ (R09055, EC 1.1.1.396). Catalysed by bacteriochlorophyllide a dehydrogenase: bchC (CIT40_23945).
Bacteriochlorophyllide a <=> Geranylgeranyl bacteriochlorophyllide a. Geranylgeranyl diphosphate + Bacteriochlorophyllide a <=> Geranylgeranyl bacteriochlorophyllide a + Diphosphate (R11514, EC 2.5.1.133). Catalysed by chlorophyll/bacteriochlorophyll a synthase: chlG.
Chlorophyllide <=> 3-Hydroxyethylchlorophyllide a. Chlorophyllide + H2O <=> 3-Hydroxyethylchlorophyllide a (R09059, EC 4.2.1.165). Catalysed by 3-vinyl bacteriochlorophyllide hydratase: bchF.
3-Hydroxyethylchlorophyllide a <=> 3-Hydroxyethylbacteriochlorophyllide a. 3-Hydroxyethylchlorophyllide a + 2 Reduced ferredoxin + ATP + H2O + 2 H+ <=> 3-Hydroxyethylbacteriochlorophyllide a + 2 Oxidized ferredoxin + ADP + Orthophosphate (R09060, EC 1.3.7.15). Catalysed by 3,8-divinyl chlorophyllide a/chlorophyllide a reductase subunit X: CIT40_23940; 3,8-divinyl chlorophyllide a/chlorophyllide a reductase subunit Y: bchY; 3,8-divinyl chlorophyllide a/chlorophyllide a reductase subunit Z: bchZ.
Diplopterol <=> Squalene. Squalene + H2O <=> Diplopterol (R07323, EC 4.2.1.129). Catalysed by squalene-hopene/tetraprenyl-beta-curcumene cyclase: shc (CIT40_09520).
Bacteriochlorophyll a <=> Geranylgeranyl bacteriochlorophyllide a. Bacteriochlorophyll a + 3 NADP+ <=> Geranylgeranyl bacteriochlorophyllide a + 3 NADPH + 3 H+ (R11226, EC 1.3.1.111). Catalysed by geranylgeranyl diphosphate/geranylgeranyl-bacteriochlorophyllide a reductase: CIT40_23885.
UDP-glucose <=> D-Glucose 1-phosphate. UTP + D-Glucose 1-phosphate <=> Diphosphate + UDP-glucose (R00289, EC 2.7.7.9). Catalysed by UTP--glucose-1-phosphate uridylyltransferase: CIT40_27590.
D-Fructose <=> D-Fructose 6-phosphate. ATP + D-Fructose <=> ADP + D-Fructose 6-phosphate (R00760, EC 2.7.1.4). Catalysed by fructokinase: CIT40_10640.
Sucrose <=> D-Fructose. Sucrose + H2O <=> D-Fructose + D-Glucose (R00801, EC 3.2.1.20). Catalysed by alpha-glucosidase: CIT40_31010.
UDP-glucose <=> alpha,alpha'-Trehalose 6-phosphate. UDP-glucose + alpha-D-Glucose 6-phosphate <=> UDP + alpha,alpha'-Trehalose 6-phosphate (R02737, EC 2.4.1.15). Catalysed by trehalose 6-phosphate synthase: CIT40_00770, CIT40_15665.
alpha,alpha'-Trehalose 6-phosphate <=> alpha,alpha-Trehalose. alpha,alpha'-Trehalose 6-phosphate + H2O <=> alpha,alpha-Trehalose + Orthophosphate (R02778, EC 3.1.3.12). Catalysed by trehalose 6-phosphate phosphatase: otsB (CIT40_00765).
Prephytoene diphosphate <=> all-trans-Phytoene + Diphosphate (R07270, EC 2.5.1.32). Catalysed by 15-cis-phytoene synthase: CIT40_16165, CIT40_23975.
Enzyme N6-(dihydrolipoyl)lysine + NAD+ <=> Enzyme N6-(lipoyl)lysine + NADH + H+ (R07618, EC 1.8.1.4). Catalysed by dihydrolipoyl dehydrogenase: lpdA.

[Other genes on the map]
CIT40_07060: PEP/pyruvate-binding domain-containing protein [K01006; EC 2.7.9.1]
ppdK (CIT40_07185): pyruvate, phosphate dikinase [K01006; EC 2.7.9.1]
plsX (CIT40_17390): phosphate acyltransferase PlsX [K03621; EC 2.3.1.274]

[Modules complete in this genome]
Valine/isoleucine biosynthesis, pyruvate => valine / 2-oxobutanoate => isoleucine (M00019)
Cysteine biosynthesis, serine => cysteine (M00021)
Shikimate pathway, phosphoenolpyruvate + erythrose-4P => chorismate (M00022)
Tryptophan biosynthesis, chorismate => tryptophan (M00023)
Histidine biosynthesis, PRPP => histidine (M00026)
Glyoxylate cycle (M00012)
Threonine biosynthesis, aspartate => homoserine => threonine (M00018)
Lycopene biosynthesis, geranylgeranyl-PP => lycopene (M00097)
Trehalose biosynthesis, D-glucose-1P => trehalose (M00565)
Leucine biosynthesis, 2-oxoisovalerate => 2-oxoisocaproate (M00432)
Spirilloxanthin biosynthesis, bacteria, lycopene => spirilloxanthin (M01039)
